A KEGG organism pathway
Organism: Lacticaseibacillus rhamnosus LOCK900 (Prokaryotes > Bacteria > Bacilli > Lacticaseibacillus)
Projected from a reference pathway through KEGG orthologs, so not all of it need apply to this organism.

Reactions
Catechol => 2-Hydroxymuconate semialdehyde. Catechol + Oxygen <=> 2-Hydroxymuconate semialdehyde (R00816, EC 1.13.11.2). Catalysed by catechol 2,3-dioxygenase: LOCK900_1130.
2-Hydroxymuconate <=> gamma-Oxalocrotonate (R03966, EC 5.3.2.6). Catalysed by 4-oxalocrotonate tautomerase: LOCK900_1480.
2-Carboxy-2,5-dihydro-5-oxofuran-2-acetate <=> 2-Oxo-2,3-dihydrofuran-5-acetate. 2-Carboxy-2,5-dihydro-5-oxofuran-2-acetate <=> 2-Oxo-2,3-dihydrofuran-5-acetate + CO2 (R03470, EC 4.1.1.44). Catalysed by 4-carboxymuconolactone decarboxylase: LOCK900_1197, LOCK900_1316.
Acetoacetyl-CoA => Acetyl-CoA. 2 Acetyl-CoA <=> CoA + Acetoacetyl-CoA (R00238, EC 2.3.1.9). Catalysed by acetyl-CoA C-acetyltransferase: LOCK900_1781.
Glutaconyl-1-CoA => Crotonoyl-CoA. Glutaconyl-1-CoA <=> Crotonoyl-CoA + CO2 (R03028, EC 1.3.8.6, 7.2.4.5). Catalysed by carboxybiotin decarboxylase: LOCK900_1866; glutaconyl-CoA/methylmalonyl-CoA decarboxylase subunit gamma: LOCK900_1867.
3-Sulfocatechol => 2-Hydroxymuconate. 3-Sulfocatechol + Oxygen + H2O <=> 2-Hydroxymuconate + Sulfite (R07795, EC 1.13.11.2). Catalysed by catechol 2,3-dioxygenase: LOCK900_1130.

Name of this pathway: Benzoate degradation - Lacticaseibacillus rhamnosus LOCK900
KEGG pathway lro00362
Class: Metabolism > Xenobiotics biodegradation and metabolism
